Reactions with no subsystem in Escherichia coli (genome 562.29093) (part 2 of 5)
Subsystem of BiGGr 562_29093, a genome-scale metabolic model of Escherichia coli (genome 562.29093). It holds 580 reactions and 255 genes.

116. Glutaredoxin reductase (__Ecoli_panGEMs__GRXR)
   Glutaredoxin (oxidized) + 2 glutathionate(1-) → Glutaredoxin (reduced) + glutathione disulfide(2-)  (cytosol)
   Genes: ALAOHMFO_00867 or ALAOHMFO_02955 or ALAOHMFO_00148 or ALAOHMFO_04867

117. Ribonucleoside-diphosphate reductase (CDP) (glutaredoxin) (__Ecoli_panGEMs__RNDR3b)
   CDP(3-) + Glutaredoxin (reduced) → dCDP(3-) + Glutaredoxin (oxidized) + H2O  (cytosol)
   Genes: (ALAOHMFO_04867 and ALAOHMFO_01801 and ALAOHMFO_01802) or (ALAOHMFO_01801 and ALAOHMFO_01802 and ALAOHMFO_02955) or (ALAOHMFO_01801 and ALAOHMFO_01802 and ALAOHMFO_00867) or (ALAOHMFO_01801 and ALAOHMFO_01802 and ALAOHMFO_00148)

118. Ribonucleoside-diphosphate reductase (UDP) (glutaredoxin) (__Ecoli_panGEMs__RNDR4b)
   Glutaredoxin (reduced) + UDP(3-) → dUDP(3-) + Glutaredoxin (oxidized) + H2O  (cytosol)
   Genes: (ALAOHMFO_04867 and ALAOHMFO_01801 and ALAOHMFO_01802) or (ALAOHMFO_01801 and ALAOHMFO_01802 and ALAOHMFO_02955) or (ALAOHMFO_01801 and ALAOHMFO_01802 and ALAOHMFO_00148) or (ALAOHMFO_01801 and ALAOHMFO_01802 and ALAOHMFO_00867)

119. Phosphoadenylyl-sulfate reductase (glutaredoxin) (__Ecoli_panGEMs__PAPSR2)
   Glutaredoxin (reduced) + 3'-phosphonato-5'-adenylyl sulfate(4-) → Glutaredoxin (oxidized) + 2 hydron + adenosine 3',5'-bismonophosphate(4-) + sulfite  (cytosol)
   Genes: (ALAOHMFO_02955 and ALAOHMFO_01898) or (ALAOHMFO_04867 and ALAOHMFO_01898) or (ALAOHMFO_00867 and ALAOHMFO_01898) or (ALAOHMFO_00148 and ALAOHMFO_01898)

120. CDP-diacylglycerol synthetase (n-C18:1) (__Ecoli_panGEMs__DASYN181)
   CTP(4-) + hydron + 1,2-dioctadec-11-enoyl-sn-glycerol 3-phosphate → CDP-1,2-dioctadec-11-enoylglycerol + diphosphate(3-)  (cytosol)
   Genes: ALAOHMFO_04117

121. CDP-Diacylglycerol pyrophostatase (n-C18:1) (__Ecoli_panGEMs__CDAPPA181)
   CDP-1,2-dioctadec-11-enoylglycerol + H2O → cytidine 5'-monophosphate(2-) + 2 hydron + 1,2-dioctadec-11-enoyl-sn-glycerol 3-phosphate  (cytosol)
   Genes: ALAOHMFO_03284

122. Phosphatidate phosphatase (n-C18:1) (__Ecoli_panGEMs__PAPA181)
   H2O + 1,2-dioctadec-11-enoyl-sn-glycerol 3-phosphate → 1,2-di-[(11Z)-octadecenoyl]glycerol + phosphate  (cytosol)
   Genes: ALAOHMFO_00537

123. Diacylglycerol kinase (n-C18:1) (__Ecoli_panGEMs__DAGK181)
   1,2-di-[(11Z)-octadecenoyl]glycerol + ATP(4-) → ADP(3-) + hydron + 1,2-dioctadec-11-enoyl-sn-glycerol 3-phosphate  (cytosol)
   Genes: ALAOHMFO_03417

124. Enoyl-[acyl-carrier-protein] reductase (NADH) (n-C14:1) (__Ecoli_panGEMs__EAR141x)
   hydron + NADH(2-) + Trans-3-cis-7-myristoleoyl-[acyl-carrier protein] → NAD(1-) + Cis-tetradec-7-enoyl-[acyl-carrier protein] (n-C14:1)  (cytosol)
   Genes: ALAOHMFO_00526

125. Fatty-acyl-ACP hydrolase (__Ecoli_panGEMs__FA141ACPHi)
   H2O + Cis-tetradec-7-enoyl-[acyl-carrier protein] (n-C14:1) → Acyl carrier protein + hydron + myristoleate  (cytosol)
   Genes: ALAOHMFO_04360

126. Enoyl-[acyl-carrier-protein] reductase (NADPH) (n-C18:1) (__Ecoli_panGEMs__EAR181y)
   hydron + NADPH(4-) + Trans-3-cis-11-vacceoyl-[acyl-carrier protein] → NADP(3-) + Cis-octadec-11-enoyl-[acyl-carrier protein] (n-C18:1)  (cytosol)
   Genes: ALAOHMFO_00526

127. 3-oxoacyl-[acyl-carrier-protein] reductase (n-C14:0) (__Ecoli_panGEMs__3OAR140)
   3-Oxotetradecanoyl-[acyl-carrier protein] + hydron + NADPH(4-) ⇌ (R)-3-Hydroxytetradecanoyl-[acyl-carrier protein] + NADP(3-)  (cytosol)
   Genes: ALAOHMFO_00839

128. UDP-3-O-(3-hydroxymyristoyl)glucosamine acyltransferase (__Ecoli_panGEMs__U23GAAT)
   (R)-3-Hydroxytetradecanoyl-[acyl-carrier protein] + UDP-3-O-[(3R)-3-hydroxytetradecanoyl]-alpha-D-glucosamine(1-) → Acyl carrier protein + hydron + UDP-2,3-bis(3-hydroxytetradecanoyl)glucosamine  (cytosol)
   Genes: ALAOHMFO_04121

129. UDP-sugar hydrolase (__Ecoli_panGEMs__USHD)
   H2O + UDP-2,3-bis(3-hydroxytetradecanoyl)glucosamine → 2 hydron + lipid X(2-) + uridine 5'-monophosphate(2-)  (cytosol)
   Genes: ALAOHMFO_04486

130. CDP-diacylglycerol synthetase (n-C14:0) (__Ecoli_panGEMs__DASYN140)
   CTP(4-) + hydron + 1,2-dimyrsitoylphosphatidate(2-) → CDP-1,2-ditetradecanoylglycerol + diphosphate(3-)  (cytosol)
   Genes: ALAOHMFO_04117

131. Phosphatidylserine syntase (n-C14:0) (__Ecoli_panGEMs__PSSA140)
   CDP-1,2-ditetradecanoylglycerol + L-serine → cytidine 5'-monophosphate(2-) + hydron + Phosphatidylserine (ditetradecanoyl, n-C14:0)  (cytosol)
   Genes: ALAOHMFO_01681

132. Phosphatidylserine decarboxylase (n-C14:0) (__Ecoli_panGEMs__PSD140)
   hydron + Phosphatidylserine (ditetradecanoyl, n-C14:0) → CO2 + Phosphatidylethanolamine (ditetradecanoyl, n-C14:0)  (cytosol)
   Genes: ALAOHMFO_03655

133. CDP-diacylglycerol synthetase (n-C18:0) (__Ecoli_panGEMs__DASYN180)
   CTP(4-) + hydron + 1,2-dioctadecanoyl-sn-glycerol 3-phosphate → CDP-1,2-dioctadecanoylglycerol + diphosphate(3-)  (cytosol)
   Genes: ALAOHMFO_04117

134. Phosphatidylglycerol synthase (n-C18:0) (__Ecoli_panGEMs__PGSA180)
   CDP-1,2-dioctadecanoylglycerol + sn-glycerol 3-phosphate(2-) → cytidine 5'-monophosphate(2-) + hydron + Phosphatidylglycerophosphate (dioctadecanoyl, n-C18:0)  (cytosol)
   Genes: ALAOHMFO_05370

135. Phosphatidylglycerol phosphate phosphatase (n-C18:0) (__Ecoli_panGEMs__PGPP180)
   H2O + Phosphatidylglycerophosphate (dioctadecanoyl, n-C18:0) → Phosphatidylglycerol (dioctadecanoyl, n-C18:0) + phosphate  (cytosol)
   Genes: ALAOHMFO_04374 or ALAOHMFO_00537

136. Lysophospholipase L2 (acyltransferase, 2-acyl-glycerophosphoglycerol, n-C18:0) (__Ecoli_panGEMs__LPLIPAL2ATG180)
   2-Acyl-sn-glycero-3-phosphoglycerol (n-C18:0) + Phosphatidylglycerol (dioctadecanoyl, n-C18:0) → Acyl phosphatidylglycerol (n-C18:0) + sn-glycero-3-phosphoglycerol(1-)  (cytosol)
   Genes: ALAOHMFO_03182

137. Lysophospholipase L2 (acyltransferase, 2-acyl-glycerophosphoethanolamine, n-C18:0) (__Ecoli_panGEMs__LPLIPAL2ATE180)
   2-octadecanoyl-sn-glycero-3-phosphoethanolamine + Phosphatidylglycerol (dioctadecanoyl, n-C18:0) → Acyl phosphatidylglycerol (n-C18:0) + glycerophosphatidylethanolamine  (cytosol)
   Genes: ALAOHMFO_03182

138. CDP-diacylglycerol synthetase (n-C14:1) (__Ecoli_panGEMs__DASYN141)
   CTP(4-) + hydron + 1,2-ditetradec-7-enoyl-sn-glycerol 3-phosphate → CDP-1,2-ditetradec-7-enoylglycerol + diphosphate(3-)  (cytosol)
   Genes: ALAOHMFO_04117

139. CDP-Diacylglycerol pyrophostatase (n-C14:1) (__Ecoli_panGEMs__CDAPPA141)
   CDP-1,2-ditetradec-7-enoylglycerol + H2O → cytidine 5'-monophosphate(2-) + 2 hydron + 1,2-ditetradec-7-enoyl-sn-glycerol 3-phosphate  (cytosol)
   Genes: ALAOHMFO_03284

140. Phosphatidate phosphatase (n-C14:1) (__Ecoli_panGEMs__PAPA141)
   H2O + 1,2-ditetradec-7-enoyl-sn-glycerol 3-phosphate → 1,2-di-(7Z-tetradecenoyl)-sn-glycerol + phosphate  (cytosol)
   Genes: ALAOHMFO_00537

141. Diacylglycerol kinase (n-C14:1) (__Ecoli_panGEMs__DAGK141)
   1,2-di-(7Z-tetradecenoyl)-sn-glycerol + ATP(4-) → ADP(3-) + hydron + 1,2-ditetradec-7-enoyl-sn-glycerol 3-phosphate  (cytosol)
   Genes: ALAOHMFO_03417

142. Enoyl-[acyl-carrier-protein] reductase (NADH) (n-C18:0) (__Ecoli_panGEMs__EAR180x)
   hydron + NADH(2-) + Trans-octadec-2-enoyl-[acyl-carrier protein] → NAD(1-) + Octadecanoyl-ACP (n-C18:0ACP)  (cytosol)
   Genes: ALAOHMFO_00526

143. Acyl-(acyl carrier protein):phosphate acyltransferase (C18:0) (__Ecoli_panGEMs__ACPPAT180)
   hydron + Octadecanoyl-ACP (n-C18:0ACP) + phosphate → Acyl carrier protein + Octadecanoyl-phosphate (n-C18:0)  (cytosol)
   Genes: ALAOHMFO_00838 and ALAOHMFO_00842

144. Acyl-phosphate:glycerol-3-phosphate acyltransferase (C18:0) (__Ecoli_panGEMs__APG3PAT180)
   sn-glycerol 3-phosphate(2-) + Octadecanoyl-phosphate (n-C18:0) → 1-stearoyl-sn-glycero-3-phosphate(2-) + hydron + phosphate  (cytosol)
   Genes: ALAOHMFO_02300

145. Enoyl-[acyl-carrier-protein] reductase (NADPH) (n-C18:0) (__Ecoli_panGEMs__EAR180y)
   hydron + NADPH(4-) + Trans-octadec-2-enoyl-[acyl-carrier protein] → NADP(3-) + Octadecanoyl-ACP (n-C18:0ACP)  (cytosol)
   Genes: ALAOHMFO_00526

146. 3-oxoacyl-[acyl-carrier-protein] reductase (n-C16:0) (__Ecoli_panGEMs__3OAR160)
   3-Oxohexadecanoyl-[acyl-carrier protein] + hydron + NADPH(4-) ⇌ R-3-hydroxypalmitoyl-[acyl-carrier protein] + NADP(3-)  (cytosol)
   Genes: ALAOHMFO_00839

147. 3-hydroxyacyl-[acyl-carrier-protein] dehydratase (n-C16:0) (__Ecoli_panGEMs__3HAD160)
   R-3-hydroxypalmitoyl-[acyl-carrier protein] → H2O + Trans-Hexadec-2-enoyl-[acyl-carrier protein]  (cytosol)
   Genes: ALAOHMFO_04972 or ALAOHMFO_04122

148. Enoyl-[acyl-carrier-protein] reductase (NADPH) (n-C16:0) (__Ecoli_panGEMs__EAR160y)
   hydron + NADPH(4-) + Trans-Hexadec-2-enoyl-[acyl-carrier protein] → NADP(3-) + Palmitoyl-ACP (n-C16:0ACP)  (cytosol)
   Genes: ALAOHMFO_00526

149. 3-oxoacyl-[acyl-carrier-protein] synthase (n-C18:0) (__Ecoli_panGEMs__3OAS180)
   hydron + Malonyl-[acyl-carrier protein] + Palmitoyl-ACP (n-C16:0ACP) → 3-Oxooctadecanoyl-[acyl-carrier protein] + Acyl carrier protein + CO2  (cytosol)
   Genes: ALAOHMFO_00837 or ALAOHMFO_01307

150. 3-oxoacyl-[acyl-carrier-protein] reductase (n-C18:0) (__Ecoli_panGEMs__3OAR180)
   3-Oxooctadecanoyl-[acyl-carrier protein] + hydron + NADPH(4-) ⇌ (R)-3-Hydroxyoctadecanoyl-[acyl-carrier protein] + NADP(3-)  (cytosol)
   Genes: ALAOHMFO_00839

151. 3-hydroxyacyl-[acyl-carrier-protein] dehydratase (n-C18:0) (__Ecoli_panGEMs__3HAD180)
   (R)-3-Hydroxyoctadecanoyl-[acyl-carrier protein] → H2O + Trans-octadec-2-enoyl-[acyl-carrier protein]  (cytosol)
   Genes: ALAOHMFO_04972 or ALAOHMFO_04122

152. Biomass reaction (__Ecoli_panGEMs__BIOMASS_Ec_iML1515_core_75p37M)
   0.000223 (6R)-10-formyltetrahydrofolate(2-) [cytosol] + 2.6e-05 di-mu-sulfido-diiron(2+) [cytosol] + 0.000223 3-(all-trans-octaprenyl)benzene-1,2-diol [cytosol] + 0.00026 tetra-mu3-sulfido-tetrairon(2+) [cytosol] + 0.513689 L-alanine [cytosol] + 0.000223 (S)-S-adenosyl-L-methionine [cytosol] + 0.295792 L-argininium(1+) [cytosol] + 0.241055 L-asparagine [cytosol] + 0.241055 L-aspartate(1-) [cytosol] + 75.5522 ATP(4-) [cytosol] + 2e-06 biotinate [cytosol] + 0.005205 calcium(2+) [cytosol] + 0.005205 chloride [cytosol] + 0.000576 coenzyme A(4-) [cytosol] + 2.5e-05 cobalt(2+) [cytosol] + 0.133508 CTP(4-) [cytosol] + 0.000709 copper(2+) [cytosol] + 0.09158 L-cysteine zwitterion [cytosol] + 0.026166 dATP(4-) [cytosol] + 0.027017 dCTP(4-) [cytosol] + 0.027017 dGTP(4-) [cytosol] + 0.026166 dTTP(4-) [cytosol] + 0.000223 FAD [cytosol] + 0.006715 iron(2+) [cytosol] + 0.007808 iron(3+) [cytosol] + 0.26316 L-glutamine [cytosol] + 0.26316 L-glutamate(1-) [cytosol] + 0.612638 glycine [cytosol] + 0.215096 GTP(4-) [cytosol] + 70.0288 H2O [cytosol] + 0.094738 L-histidine zwitterion [cytosol] + 0.290529 L-isoleucine zwitterion [cytosol] + 0.195193 potassium(1+) [cytosol] + 0.019456 (KDO)2-lipid IVA(6-) [extracellular space] + 0.450531 L-leucine zwitterion [cytosol] + 0.343161 L-lysinium(1+) [cytosol] + 0.153686 L-methionine [cytosol] + 0.008675 magnesium(2+) [cytosol] + 0.000223 (6R)-5,10-methylenetetrahydrofolate(2-) [cytosol] + 0.000691 manganese(2+) [cytosol] + 7e-06 molybdate [cytosol] + 0.013894 Two disacharide linked murein units, pentapeptide crosslinked tetrapeptide (A2pm->D-ala) (middle of chain) [periplasm] + 0.001831 NAD(1-) [cytosol] + 0.000447 NADP(3-) [cytosol] + 0.013013 ammonium [cytosol] + 0.000323 nickel(2+) [cytosol] + 0.063814 1,2-dihexadecanoyl-sn-glycero-3-phosphoethanolamine zwitterion [periplasm] + 0.075214 Phosphatidylethanolamine (dihexadec-9enoyl, n-C16:1) [periplasm] + 0.185265 L-phenylalanine zwitterion [cytosol] + 0.000223 ferroheme b(2-) [cytosol] + 0.221055 L-proline [cytosol] + 0.000223 pyridoxal 5'-phosphate(2-) [cytosol] + 0.000223 riboflavin [cytosol] + 0.215792 L-serine [cytosol] + 0.000223 siroheme(8-) [cytosol] + 0.004338 sulfate [cytosol] + 9.8e-05 succinyl-CoA(5-) [cytosol] + 0.000223 (6S)-5,6,7,8-tetrahydrofolate(2-) [cytosol] + 0.000223 thiamine(1+) diphosphate(3-) [cytosol] + 0.253687 L-threonine zwitterion [cytosol] + 0.056843 L-tryptophan zwitterion [cytosol] + 0.137896 L-tyrosine [cytosol] + 5.5e-05 ditrans,polycis-undecaprenyl diphosphate(3-) [cytosol] + 0.144104 UTP(4-) [cytosol] + 0.423162 L-valine zwitterion [cytosol] + 0.000341 zinc(2+) [cytosol] → 75.3772 ADP(3-) [cytosol] + 75.3772 hydron [cytosol] + 75.3732 phosphate [cytosol] + 0.773903 diphosphate(3-) [cytosol]

153. Phosphatidylserine decarboxylase (n-C16:0) (__Ecoli_panGEMs__PSD160)
   hydron + Phosphatidylserine (dihexadecanoyl, n-C16:0) → CO2 + 1,2-dihexadecanoyl-sn-glycero-3-phosphoethanolamine zwitterion  (cytosol)
   Genes: ALAOHMFO_03655

154. Phosphatidylserine decarboxylase (n-C16:1) (__Ecoli_panGEMs__PSD161)
   hydron + Phosphatidylserine (dihexadec-9-enoyl, n-C16:1) → CO2 + Phosphatidylethanolamine (dihexadec-9enoyl, n-C16:1)  (cytosol)
   Genes: ALAOHMFO_03655

155. Cyclopropane fatty acid synthase (Phosphatidylethanolamine, n-C16:0) (__Ecoli_panGEMs__CFAS160E)
   2 (S)-S-adenosyl-L-methionine + Phosphatidylethanolamine (dihexadec-9enoyl, n-C16:1) → 2 S-adenosyl-L-homocysteine zwitterion + Cyclopropane phosphatidylethanolamine (dihexadec-9,10-cyclo-anoyl, n-C16:0 cyclo) + 2 hydron  (cytosol)
   Genes: ALAOHMFO_00140

156. Phosphatidylserine decarboxylase (n-C18:0) (__Ecoli_panGEMs__PSD180)
   hydron + Phosphatidylserine (dioctadecanoyl, n-C18:0) → CO2 + 1,2-distearoylphosphatidylethanolamine zwitterion  (cytosol)
   Genes: ALAOHMFO_03655

157. FAD reductase (__Ecoli_panGEMs__FADRx2)
   FAD + hydron + NADPH(4-) → FADH2(2-) + NADP(3-)  (cytosol)
   Genes: ALAOHMFO_01900 and ALAOHMFO_01899

158. Fe-enterobactin reduction (Fe(III)-unloading) (__Ecoli_panGEMs__FEENTERR1)
   FADH2(2-) + 2 Fe-enterobactin → 2 enterobactin + FAD + 2 iron(2+) + 2 hydron  (cytosol)

159. SUF [2Fe-2S] Synthesis (__Ecoli_panGEMs__S2FE2SS)
   ATP(4-) + FADH2(2-) + 2 iron(2+) + H2O + SufBCD scaffold complex + 2 SufSE with bound sulfur → ADP(3-) + FAD + 7 hydron + phosphate + SufBCD with bound [2Fe-2S] cluster + 2 SufSE sulfur acceptor complex  (cytosol)
   Genes: ALAOHMFO_00121 and ALAOHMFO_00118 and ALAOHMFO_00120 and ALAOHMFO_00119 and ALAOHMFO_00122

160. SUF [2Fe-2S] Transfer (__Ecoli_panGEMs__S2FE2ST)
   4 hydron + SufBCD with bound [2Fe-2S] cluster → di-mu-sulfido-diiron(2+) + SufBCD scaffold complex  (cytosol)
   Genes: ALAOHMFO_00119 and ALAOHMFO_00120 and ALAOHMFO_00117 and ALAOHMFO_00118

161. Biotin synthase (__Ecoli_panGEMs__BTS5)
   di-mu-sulfido-diiron(2+) + (S)-S-adenosyl-L-methionine + (4R,5S)-dethiobiotin(1-) → [2Fe-1S] desulfurated iron-sulfur cluster + biotinate + 5'-deoxyadenosine + hydron + L-methionine  (cytosol)
   Genes: ALAOHMFO_04787

162. SUF [2Fe-2S] regeneration (__Ecoli_panGEMs__S2FE2SR)
   [2Fe-1S] desulfurated iron-sulfur cluster + ATP(4-) + H2O + SufBCD scaffold complex + SufSE with bound sulfur → ADP(3-) + 5 hydron + phosphate + SufBCD with bound [2Fe-2S] cluster + SufSE sulfur acceptor complex  (cytosol)
   Genes: ALAOHMFO_00121 and ALAOHMFO_00122 and ALAOHMFO_00119 and ALAOHMFO_00120 and ALAOHMFO_00118

163. SUF [2Fe-2S] Synthesis II (__Ecoli_panGEMs__S2FE2SS2)
   ATP(4-) + FADH2(2-) + 2 iron(2+) + H2O + SufBCD with bound [2Fe-2S] cluster + 2 SufSE with bound sulfur → ADP(3-) + FAD + 7 hydron + phosphate + SufBCD with two bound [2Fe-2S] clusters + 2 SufSE sulfur acceptor complex  (cytosol)
   Genes: ALAOHMFO_00121 and ALAOHMFO_00118 and ALAOHMFO_00120 and ALAOHMFO_00119 and ALAOHMFO_00122

164. SUF [4Fe-4S] Reduction (__Ecoli_panGEMs__S4FE4SR)
   FADH2(2-) + 2 hydron + SufBCD with two bound [2Fe-2S] clusters → FAD + SufBCD with bound [4Fe-4S] cluster  (cytosol)
   Genes: ALAOHMFO_00119 and ALAOHMFO_00120 and ALAOHMFO_00118

165. SUF [4Fe-4S] Transfer (__Ecoli_panGEMs__S4FE4ST)
   4 hydron + SufBCD with bound [4Fe-4S] cluster → tetra-mu3-sulfido-tetrairon(2+) + SufBCD scaffold complex  (cytosol)
   Genes: ALAOHMFO_00119 and ALAOHMFO_00120 and ALAOHMFO_00117 and ALAOHMFO_00118

166. Lipoate synthase (__Ecoli_panGEMs__LIPOS)
   tetra-mu3-sulfido-tetrairon(2+) + 2 (S)-S-adenosyl-L-methionine + hydron + NAD(1-) + Octanoate (protein bound) → di-mu-sulfido-diiron(2+) + 2 5'-deoxyadenosine + 2 iron(2+) + Lipoate (protein bound) + 2 L-methionine + NADH(2-)  (cytosol)
   Genes: ALAOHMFO_04644

167. ISC [2Fe-2S] Synthesis (__Ecoli_panGEMs__I2FE2SS)
   FADH2(2-) + 2 iron(2+) + 2 IscS with bound sulfur + IscU scaffold protein → FAD + 6 hydron + 2 IscS sulfur acceptor protein + IscU with bound [2Fe-2S] cluster  (cytosol)
   Genes: ALAOHMFO_01625 and ALAOHMFO_01624

168. ISC Cysteine desulfuration (__Ecoli_panGEMs__ICYSDS)
   L-cysteine zwitterion + IscS sulfur acceptor protein → L-alanine + IscS with bound sulfur  (cytosol)
   Genes: ALAOHMFO_01625

169. MoaD sulfuration (nadh, assumed) (__Ecoli_panGEMs__MOADSUx)
   IscS with bound sulfur + MoaD Protein with bound AMP + NADH(2-) → adenosine 5'-monophosphate(2-) + IscS sulfur acceptor protein + MoaD Protein with thiocarboxylate + NAD(1-)  (cytosol)
   Genes: ALAOHMFO_04796 and ALAOHMFO_01625

170. Molybdopterin synthase (__Ecoli_panGEMs__MPTS)
   Cyclic pyranopterin monophosphate + copper(2+) + 2 MoaD Protein with thiocarboxylate → 5 hydron + 2 MoaD Protein with carboxylate + Molybdopterin  (cytosol)
   Genes: ALAOHMFO_04797 and ALAOHMFO_04796

171. Molybdopterin synthase sulfurylase (__Ecoli_panGEMs__MPTSS)
   ATP(4-) + hydron + MoaD Protein with carboxylate → MoaD Protein with bound AMP + diphosphate(3-)  (cytosol)
   Genes: ALAOHMFO_04844

172. Molybdopterin adenylyltransferase (__Ecoli_panGEMs__MPTAT)
   ATP(4-) + hydron + Molybdopterin → Adenylated molybdopterin + diphosphate(3-)  (cytosol)
   Genes: ALAOHMFO_03953

173. Bis-molybdenum cofactor synthase (__Ecoli_panGEMs__BMOCOS)
   Molybdenum cofactor + Adenylated molybdopterin → adenosine 5'-monophosphate(2-) + Bis-molybdenum cofactor + copper(2+)  (cytosol)
   Genes: ALAOHMFO_04845

174. Bis-molybdopterin guanine dinucleotide synthase (single GDP) (__Ecoli_panGEMs__BMOGDS1)
   Bis-molybdenum cofactor + GTP(4-) + hydron → Bis-molybdopterin mono-guanine dinucleotide + diphosphate(3-)  (cytosol)
   Genes: ALAOHMFO_03216 or (ALAOHMFO_03216 and ALAOHMFO_03215)

175. Bis-molybdopterin guanine dinucleotide synthase (__Ecoli_panGEMs__BMOGDS2)
   Bis-molybdopterin mono-guanine dinucleotide + GTP(4-) + hydron → Bis-molybdopterin guanine dinucleotide + diphosphate(3-)  (cytosol)
   Genes: (ALAOHMFO_03216 and ALAOHMFO_03215) or ALAOHMFO_03216

176. Tungsten bispterin cofactor synthase (__Ecoli_panGEMs__BWCOS)
   Adenylated molybdopterin + Tungsten binding cofactor → adenosine 5'-monophosphate(2-) + Tungsten bispterin cofactor + copper(2+)  (cytosol)
   Genes: ALAOHMFO_04845

177. Tungsten bispterin guanine dinucleotide synthase (single GDP) (__Ecoli_panGEMs__BWCOGDS1)
   Tungsten bispterin cofactor + GTP(4-) + hydron → Tungsten bispterin cofactor mono-guanine dinucleotide + diphosphate(3-)  (cytosol)
   Genes: (ALAOHMFO_03216 and ALAOHMFO_03215) or ALAOHMFO_03216

178. Tungsten bispterin guanine dinucleotide synthase (__Ecoli_panGEMs__BWCOGDS2)
   Tungsten bispterin cofactor mono-guanine dinucleotide + GTP(4-) + hydron → Tungsten bispterin cofactor guanine dinucleotide + diphosphate(3-)  (cytosol)
   Genes: (ALAOHMFO_03216 and ALAOHMFO_03215) or ALAOHMFO_03216

179. Tungsten pterin cofactor synthase (__Ecoli_panGEMs__WCOS)
   2 hydron + Adenylated molybdopterin + tungstate → adenosine 5'-monophosphate(2-) + copper(2+) + H2O + Tungsten binding cofactor  (cytosol)
   Genes: ALAOHMFO_04845

180. Molybdenum cofactor synthase (__Ecoli_panGEMs__MOCOS)
   2 hydron + molybdate + Adenylated molybdopterin → adenosine 5'-monophosphate(2-) + copper(2+) + H2O + Molybdenum cofactor  (cytosol)
   Genes: ALAOHMFO_04845

181. Molybdopterin guanine dinucleotide synthase (__Ecoli_panGEMs__MOGDS)
   GTP(4-) + hydron + Molybdenum cofactor → Molybdopterin guanine dinucleotide + diphosphate(3-)  (cytosol)
   Genes: (ALAOHMFO_03216 and ALAOHMFO_03215) or ALAOHMFO_03216

182. Molybdopterin cytidine dinucleotide synthase (__Ecoli_panGEMs__MOCDS)
   CTP(4-) + hydron + Molybdenum cofactor → Molybdopterin cytosine dinucleotide + diphosphate(3-)  (cytosol)
   Genes: ALAOHMFO_02026

183. Enoyl-[acyl-carrier-protein] reductase (NADH) (n-C14:0) (__Ecoli_panGEMs__EAR140x)
   hydron + NADH(2-) + Trans-Tetradec-2-enoyl-[acyl-carrier protein] → Myristoyl-ACP (n-C14:0ACP) + NAD(1-)  (cytosol)
   Genes: ALAOHMFO_00526

184. Endotoxin Synthesis (myristoyl transferase) (__Ecoli_panGEMs__EDTXS4)
   KDO(2)-lipid IV(A) with palmitoleoyl + Myristoyl-ACP (n-C14:0ACP) → Acyl carrier protein + Cold adapted KDO(2)-lipid (A)  (cytosol)
   Genes: ALAOHMFO_05472

185. Glycerol-3-phosphate acyltransferase (C14:0) (__Ecoli_panGEMs__G3PAT140)
   sn-glycerol 3-phosphate(2-) + Myristoyl-ACP (n-C14:0ACP) → 1-tetradecanoyl-sn-glycerol 3-phosphate + Acyl carrier protein  (cytosol)
   Genes: ALAOHMFO_00838 and ALAOHMFO_03416

186. 1-tetradecanoyl-sn-glycerol 3-phosphate O-acyltransferase (n-C14:0) (__Ecoli_panGEMs__AGPAT140)
   1-tetradecanoyl-sn-glycerol 3-phosphate + Myristoyl-ACP (n-C14:0ACP) → Acyl carrier protein + 1,2-dimyrsitoylphosphatidate(2-)  (cytosol)
   Genes: ALAOHMFO_02262

187. 3-oxoacyl-[acyl-carrier-protein] synthase (n-C16:0) (__Ecoli_panGEMs__3OAS160)
   hydron + Malonyl-[acyl-carrier protein] + Myristoyl-ACP (n-C14:0ACP) → 3-Oxohexadecanoyl-[acyl-carrier protein] + Acyl carrier protein + CO2  (cytosol)
   Genes: ALAOHMFO_01307 or ALAOHMFO_00837

188. Fatty-acyl-ACP hydrolase (__Ecoli_panGEMs__FA140ACPHi)
   H2O + Myristoyl-ACP (n-C14:0ACP) → Acyl carrier protein + hydron + tetradecanoate  (cytosol)
   Genes: ALAOHMFO_04360

189. Enoyl-[acyl-carrier-protein] reductase (NADPH) (n-C16:1) (__Ecoli_panGEMs__EAR161y)
   hydron + NADPH(4-) + Trans-3-cis-9-palmitoleoyl-[acyl-carrier protein] → Cis-hexadec-9-enoyl-[acyl-carrier protein] (n-C16:1) + NADP(3-)  (cytosol)
   Genes: ALAOHMFO_00526

190. Glycerol-3-phosphate acyltransferase (C16:1) (__Ecoli_panGEMs__G3PAT161)
   sn-glycerol 3-phosphate(2-) + Cis-hexadec-9-enoyl-[acyl-carrier protein] (n-C16:1) → 1-hexadec-9-enoyl-sn-glycerol 3-phosphate + Acyl carrier protein  (cytosol)
   Genes: ALAOHMFO_00838 and ALAOHMFO_03416

191. 1-hexadec-7-enoyl-sn-glycerol 3-phosphate O-acyltransferase (n-C16:1) (__Ecoli_panGEMs__AGPAT161)
   1-hexadec-9-enoyl-sn-glycerol 3-phosphate + Cis-hexadec-9-enoyl-[acyl-carrier protein] (n-C16:1) → Acyl carrier protein + 1,2-dihexadec-9-enoyl-sn-glycerol 3-phosphate  (cytosol)
   Genes: ALAOHMFO_02262

192. Fatty-acyl-ACP hydrolase (__Ecoli_panGEMs__FA161ACPHi)
   H2O + Cis-hexadec-9-enoyl-[acyl-carrier protein] (n-C16:1) → Acyl carrier protein + hydron + palmitoleate  (cytosol)
   Genes: ALAOHMFO_04360

193. 3-oxoacyl-[acyl-carrier-protein] synthase (n-C14:0) (__Ecoli_panGEMs__3OAS140)
   Dodecanoyl-ACP (n-C12:0ACP) + hydron + Malonyl-[acyl-carrier protein] → 3-Oxotetradecanoyl-[acyl-carrier protein] + Acyl carrier protein + CO2  (cytosol)
   Genes: ALAOHMFO_01307 or ALAOHMFO_00837

194. Enoyl-[acyl-carrier-protein] reductase (NADPH) (n-C10:0) (__Ecoli_panGEMs__EAR100y)
   hydron + NADPH(4-) + Trans-Dec-2-enoyl-[acyl-carrier protein] → Decanoyl-ACP (n-C10:0ACP) + NADP(3-)  (cytosol)
   Genes: ALAOHMFO_00526

195. Fatty-acyl-ACP hydrolase (__Ecoli_panGEMs__FA100ACPHi)
   Decanoyl-ACP (n-C10:0ACP) + H2O → Acyl carrier protein + decanoate + hydron  (cytosol)
   Genes: ALAOHMFO_04360

196. Enoyl-[acyl-carrier-protein] reductase (NADH) (n-C12:1) (__Ecoli_panGEMs__EAR121x)
   hydron + NADH(2-) + Trans-3-cis-5-dodecenoyl-[acyl-carrier protein] → Cis-dodec-5-enoyl-[acyl-carrier protein] (n-C12:1) + NAD(1-)  (cytosol)
   Genes: ALAOHMFO_00526

197. Sirohydrochlorin dehydrogenase (NAD) (__Ecoli_panGEMs__SHCHD2)
   precorrin-2(7-) + NAD(1-) → hydron + NADH(2-) + Sirohydrochlorin  (cytosol)
   Genes: ALAOHMFO_02690

198. Phosphatidylserine decarboxylase (n-C14:1) (__Ecoli_panGEMs__PSD141)
   hydron + Phosphatidylserine (ditetradec-7-enoyl, n-C14:1) → CO2 + Phosphatidylethanolamine (ditetradec-7-enoyl, n-C14:1)  (cytosol)
   Genes: ALAOHMFO_03655

199. Enoyl-[acyl-carrier-protein] reductase (NADH) (n-C10:0) (__Ecoli_panGEMs__EAR100x)
   hydron + NADH(2-) + Trans-Dec-2-enoyl-[acyl-carrier protein] → Decanoyl-ACP (n-C10:0ACP) + NAD(1-)  (cytosol)
   Genes: ALAOHMFO_00526

200. 4-amino-2-methyl-5-phosphomethylpyrimidine synthetase (__Ecoli_panGEMs__AMPMS2)
   5-amino-1-(5-phospho-D-ribosyl)imidazole + H2O + NAD(1-) → 4-amino-2-methyl-5-phosphonatooxymethylpyrimidine(2-) + 2 formate + 3 hydron + NADH(2-)  (cytosol)
   Genes: ALAOHMFO_03368

201. Enoyl-[acyl-carrier-protein] reductase (NADH) (n-C12:0) (__Ecoli_panGEMs__EAR120x)
   hydron + NADH(2-) + Trans-Dodec-2-enoyl-[acyl-carrier protein] → Dodecanoyl-ACP (n-C12:0ACP) + NAD(1-)  (cytosol)
   Genes: ALAOHMFO_00526

202. Glycerol-3-phosphate acyltransferase (C12:0) (__Ecoli_panGEMs__G3PAT120)
   Dodecanoyl-ACP (n-C12:0ACP) + sn-glycerol 3-phosphate(2-) → 1-lauroyl-sn-glycerol 3-phosphate(2-) + Acyl carrier protein  (cytosol)
   Genes: ALAOHMFO_00838 and ALAOHMFO_03416

203. Fatty-acyl-ACP hydrolase (__Ecoli_panGEMs__FA120ACPHi)
   Dodecanoyl-ACP (n-C12:0ACP) + H2O → Acyl carrier protein + dodecanoate + hydron  (cytosol)
   Genes: ALAOHMFO_04360

204. 2-acyl-glycerophospho-ethanolamine acyltransferase (n-C12:0) (__Ecoli_panGEMs__2AGPEAT120)
   2-Acyl-sn-glycero-3-phosphoethanolamine (n-C12:0) + ATP(4-) + dodecanoate → adenosine 5'-monophosphate(2-) + Phosphatidylethanolamine (didodecanoyl, n-C12:0) + diphosphate(3-)  (cytosol)
   Genes: ALAOHMFO_01972

205. 2-acyl-glycerophospho-glycerol acyltransferase (n-C12:0) (__Ecoli_panGEMs__2AGPGAT120)
   2-Acyl-sn-glycero-3-phosphoglycerol (n-C12:0) + ATP(4-) + dodecanoate → adenosine 5'-monophosphate(2-) + Phosphatidylglycerol (didodecanoyl, n-C12:0) + diphosphate(3-)  (cytosol)
   Genes: ALAOHMFO_01972

206. Enoyl-[acyl-carrier-protein] reductase (NADH) (n-C16:0) (__Ecoli_panGEMs__EAR160x)
   hydron + NADH(2-) + Trans-Hexadec-2-enoyl-[acyl-carrier protein] → NAD(1-) + Palmitoyl-ACP (n-C16:0ACP)  (cytosol)
   Genes: ALAOHMFO_00526

207. Fatty-acyl-ACP hydrolase (__Ecoli_panGEMs__FA160ACPHi)
   H2O + Palmitoyl-ACP (n-C16:0ACP) → Acyl carrier protein + hydron + hexadecanoate  (cytosol)
   Genes: ALAOHMFO_04360

208. Enoyl-[acyl-carrier-protein] reductase (NADPH) (n-C14:0) (__Ecoli_panGEMs__EAR140y)
   hydron + NADPH(4-) + Trans-Tetradec-2-enoyl-[acyl-carrier protein] → Myristoyl-ACP (n-C14:0ACP) + NADP(3-)  (cytosol)
   Genes: ALAOHMFO_00526

209. Acyl-(acyl carrier protein):phosphate acyltransferase (C14:0) (__Ecoli_panGEMs__ACPPAT140)
   hydron + Myristoyl-ACP (n-C14:0ACP) + phosphate → Acyl carrier protein + Tetradecanoyl-phosphate (n-C14:0)  (cytosol)
   Genes: ALAOHMFO_00838 and ALAOHMFO_00842

210. Acyl-phosphate:glycerol-3-phosphate acyltransferase (C14:0) (__Ecoli_panGEMs__APG3PAT140)
   sn-glycerol 3-phosphate(2-) + Tetradecanoyl-phosphate (n-C14:0) → 1-tetradecanoyl-sn-glycerol 3-phosphate + hydron + phosphate  (cytosol)
   Genes: ALAOHMFO_02300

211. Phosphatidylserine decarboxylase (n-C12:0) (__Ecoli_panGEMs__PSD120)
   hydron + Phosphatidylserine (didodecanoyl, n-C12:0) → CO2 + Phosphatidylethanolamine (didodecanoyl, n-C12:0)  (cytosol)
   Genes: ALAOHMFO_03655

212. Enoyl-[acyl-carrier-protein] reductase (NADH) (n-C4:0) (__Ecoli_panGEMs__EAR40x)
   But-2-enoyl-[acyl-carrier protein] + hydron + NADH(2-) → Butyryl-ACP (n-C4:0ACP) + NAD(1-)  (cytosol)
   Genes: ALAOHMFO_00526

213. glyceraldehyde-3-phosphate dehydrogenase (GAPD:2)
   glyceraldehyde 3-phosphate(2-) + NAD(1-) + phosphate ⇌ 3-phosphonato-D-glyceroyl phosphate(4-) + hydron + NADH(2-)  (cytosol)
   Genes: ALAOHMFO_00371

214. Phosphatidylserine decarboxylase (n-C18:1) (__Ecoli_panGEMs__PSD181)
   hydron + Phosphatidylserine (dioctadec-11-enoyl, n-C18:1) → CO2 + Phosphatidylethanolamine (dioctadec-11-enoyl, n-C18:1)  (cytosol)
   Genes: ALAOHMFO_03655

215. Cyclopropane fatty acid synthase (Phosphatidylethanolamine, n-C18:0) (__Ecoli_panGEMs__CFAS180E)
   2 (S)-S-adenosyl-L-methionine + Phosphatidylethanolamine (dioctadec-11-enoyl, n-C18:1) → 2 S-adenosyl-L-homocysteine zwitterion + Cyclopropane phosphatidylethanolamine (dioctadec-11,12-cyclo-anoyl, n-C18:0 cyclo) + 2 hydron  (cytosol)
   Genes: ALAOHMFO_00140

216. Enoyl-[acyl-carrier-protein] reductase (NADH) (n-C6:0) (__Ecoli_panGEMs__EAR60x)
   hydron + NADH(2-) + Trans-Hex-2-enoyl-[acyl-carrier protein] → Hexanoyl-ACP (n-C6:0ACP) + NAD(1-)  (cytosol)
   Genes: ALAOHMFO_00526

217. 2-dehydro-3-deoxy-D-gluconate:NAD+ 5-oxidoreductase (__Ecoli_panGEMs__R01542)
   2-dehydro-3-deoxy-D-gluconate + NAD(1-) → Ecoli_panGEMs__C04349 + hydron + NADH(2-)  (cytosol)
   Genes: ALAOHMFO_03707

218. Enoyl-[acyl-carrier-protein] reductase (NADH) (n-C8:0) (__Ecoli_panGEMs__EAR80x)
   hydron + NADH(2-) + Trans-Oct-2-enoyl-[acyl-carrier protein] → NAD(1-) + Octanoyl-ACP (n-C8:0ACP)  (cytosol)
   Genes: ALAOHMFO_00526

219. Lipoyl(octanoyl) transferase (__Ecoli_panGEMs__LIPOCT)
   hydron + Octanoyl-ACP (n-C8:0ACP) → Acyl carrier protein + Octanoate (protein bound)  (cytosol)
   Genes: ALAOHMFO_04646

220. Gamma-hydroxybutyrate dehydrogenase (NADH) (__Ecoli_panGEMs__GHBDHx)
   hydron + NADH(2-) + 4-oxobutanoate ⇌ Gamma-hydroxybutyrate + NAD(1-)  (cytosol)
   Genes: GAP

221. NADH peroxidase (NADHPO), EC 1.11.1.1
   hydrogen peroxide + hydron + NADH(2-) → 2 H2O + NAD(1-)  (cytosol)
   Genes: ALAOHMFO_04623 and ALAOHMFO_04622

222. Pyruvate synthase (__Ecoli_panGEMs__POR5)
   coenzyme A(4-) + 2 Flavodoxin semi oxidized + pyruvate ⇌ acetyl-CoA(4-) + CO2 + 2 Flavodoxin reduced + hydron  (cytosol)
   Genes: (ALAOHMFO_00406 and ALAOHMFO_04697) or (ALAOHMFO_00406 and ALAOHMFO_02044)

223. 2C-methyl-D-erythritol 2,4 cyclodiphosphate dehydratase (__Ecoli_panGEMs__MECDPDH5)
   2-C-methyl-D-erythritol 2,4-cyclic diphosphate(2-) + 2 Flavodoxin reduced + hydron → 2 Flavodoxin semi oxidized + (2E)-4-hydroxy-3-methylbut-2-enyl diphosphate(3-) + H2O  (cytosol)
   Genes: (ALAOHMFO_01609 and ALAOHMFO_02044) or (ALAOHMFO_01609 and ALAOHMFO_04697)

224. Flavodoxin reductase (NADPH) (__Ecoli_panGEMs__FLDR2)
   2 Flavodoxin semi oxidized + NADPH(4-) → 2 Flavodoxin reduced + hydron + NADP(3-)  (cytosol)
   Genes: (ALAOHMFO_03290 and ALAOHMFO_02044) or (ALAOHMFO_03290 and ALAOHMFO_04697)

225. Ribonucleoside-triphosphate reductase (ATP) (flavodoxin) (__Ecoli_panGEMs__RNTR1c2)
   ATP(4-) + 2 Flavodoxin reduced + 2 hydron → dATP(4-) + 2 Flavodoxin semi oxidized + H2O  (cytosol)
   Genes: (ALAOHMFO_03290 and ALAOHMFO_04697 and ALAOHMFO_03739 and ALAOHMFO_03738) or (ALAOHMFO_03290 and ALAOHMFO_02044 and ALAOHMFO_03739 and ALAOHMFO_03738) or (ALAOHMFO_04697 and ALAOHMFO_03739) or (ALAOHMFO_02044 and ALAOHMFO_03739)

226. Ribonucleoside-triphosphate reductase (GTP) (flavodoxin) (__Ecoli_panGEMs__RNTR2c2)
   2 Flavodoxin reduced + GTP(4-) + 2 hydron → dGTP(4-) + 2 Flavodoxin semi oxidized + H2O  (cytosol)
   Genes: (ALAOHMFO_03290 and ALAOHMFO_02044 and ALAOHMFO_03739 and ALAOHMFO_03738) or (ALAOHMFO_02044 and ALAOHMFO_03739) or (ALAOHMFO_03290 and ALAOHMFO_04697 and ALAOHMFO_03739 and ALAOHMFO_03738) or (ALAOHMFO_04697 and ALAOHMFO_03739)